AGORA2 Salmonella enterica subsp enterica serovar Newport str CVM 35188: Citric acid cycle
Organism: Salmonella enterica subsp enterica serovar Newport str CVM 35188
23 reactions and 41 genes.

- Citrate <=> cis-Aconitate + Water in the cytosol. aconitase (half-reaction A, Citrate hydro-lyase) (EC 4.2.1.3), encoded by SEEN188_RS32845 or ((SEEN188_RS37475 or WP_000099476.1) and SEEN188_RS37475). MetaNetX MNXR443.
- cis-Aconitate + Water <=> Isocitrate in the cytosol. aconitase (half-reaction B, Isocitrate hydro-lyase) (EC 4.2.1.3), encoded by SEEN188_RS32845 or ((SEEN188_RS37475 or WP_000099476.1) and SEEN188_RS37475). MetaNetX MNXR30609.
- Isocitrate + Nicotinamide adenine dinucleotide => 2-Oxoglutarate + Carbon dioxide + Nicotinamide adenine dinucleotide - reduced in the cytosol. isocitrate dehydrogenase NAD irreversible, no gene assigned.
- 2-Oxoglutarate + proton + Thiamine diphosphate => 3-Carboxy-1-hydroxypropyl-ThPP + Carbon dioxide in the cytosol. 2-oxoglutarate dehydrogenase (EC 1.2.4.2), encoded by 789646.3.1912_13.peg or 789646.3.3035_12.peg or 789646.3.3036_11.peg. MetaNetX MNXR70375.
- 3-Carboxy-1-hydroxypropyl-ThPP + lipoamide <=> S-Succinyldihydrolipoamide + Thiamine diphosphate in the cytosol. 3-Carboxy-1-hydroxypropyl-ThPP:lipoamide (EC 1.2.4.2), encoded by 789646.3.1912_13.peg or 789646.3.3035_12.peg or 789646.3.3036_11.peg. MetaNetX MNXR79613.
- Isocitrate + Nicotinamide adenine dinucleotide phosphate => 2-Oxoglutarate + Carbon dioxide + Nicotinamide adenine dinucleotide phosphate - reduced in the cytosol. Isocitrate Dehydrogenase (NADP) (EC 1.1.1.42), encoded by 789646.3.2411_7.peg.
- Isocitrate => glyoxylate + Succinate in the cytosol. Isocitrate lyase (EC 4.1.3.1), encoded by 789646.3.4631_41.peg. MetaNetX MNXR31733.
- Flavin adenine dinucleotide oxidized + Succinate => Flavin adenine dinucleotide reduced + Fumarate in the cytosol. succinate dehydrogenase, no gene assigned.
- Fumarate + Menaquinol 8 => Menaquinone 8 + Succinate in the cytosol. fumarate reductase (EC 1.3.99.1), encoded by 789646.3.630_26.peg or 789646.3.631_24.peg or 789646.3.633_22.peg. MetaNetX MNXR26704.
- Menaquinone 8 + Succinate => Fumarate + Menaquinol 8 in the cytosol. succinate dehydrogenase (irreversible) (menaquinone8), encoded by 789646.3.3038_27.peg or 789646.3.3039_33.peg or 789646.3.3040_29.peg.
- 2-Demethylmenaquinol 8 + Fumarate => 2-Demethylmenaquinone 8 + Succinate in the cytosol. fumarate reductase (EC 1.3.99.1), encoded by 789646.3.630_26.peg or 789646.3.631_24.peg or 789646.3.633_22.peg. MetaNetX MNXR69006.
- Ubiquinone-8 + Succinate => Fumarate + Ubiquinol-8 in the cytosol. succinate dehydrogenase (irreversible) (EC 1.3.5.2), encoded by 789646.3.3038_27.peg or 789646.3.3039_33.peg or 789646.3.3040_29.peg. MetaNetX MNXR69008.
- Fumarate + Ubiquinol-8 => Ubiquinone-8 + Succinate in the cytosol. fumarate reductase (EC 1.3.99.1), no gene assigned.
- ATP + Coenzyme A + Succinate <=> ADP + hydrogenphosphate + Succinyl-CoA in the cytosol. succinyl-CoA synthetase (ADP-forming) (EC 6.2.1.5), encoded by 789646.3.3033_20.peg or 789646.3.3034_21.peg. MetaNetX MNXR4958.
- dihydrolipoamide + Succinyl-CoA => S-Succinyldihydrolipoamide + Coenzyme A in the cytosol. succinyl-CoA:enzyme N6-(dihydrolipoyl)lysine S-succinyltransferase, irreversible, encoded by 789646.3.1912_13.peg or 789646.3.3035_12.peg or 789646.3.3036_11.peg.
- Fumarate + Water <=> L-malate in the cytosol. Fumarase (EC 4.2.1.2), encoded by 789646.3.2642_34.peg or 789646.3.2643_36.peg or 789646.3.4503_35.peg or 789646.3.616_36.peg. Rhea 12463; KEGG R01082; MetaNetX MNXR99705.
- L-malate + Nicotinamide adenine dinucleotide <=> proton + Nicotinamide adenine dinucleotide - reduced + Oxaloacetate in the cytosol. Malate Dehydrogenase (EC 1.1.1.299, 1.1.1.37), encoded by 789646.3.2294_38.peg or 789646.3.467_38.peg. Rhea 21435; KEGG R00342; MetaNetX MNXR101439.
- ITP(3-) + Oxaloacetate => Carbon dioxide + IDP(3-) + Phosphoenolpyruvate in the cytosol. ITP oxaloacetate carboxy lyase adding ITP phosphoenolpyruvate forming, irreversible, encoded by WP_006494236.1 or SEEN188_RS42715.
- Citrate + Coenzyme A + proton <=> Acetyl-CoA + Water + Oxaloacetate in the cytosol. Oxaloacetate synthase, reversible (EC 2.3.3.1, 2.3.3.3, 4.1.3.7), encoded by 789646.3.3041.peg. MetaNetX MNXR1298.
- ATP + Oxaloacetate => ADP + Carbon dioxide + Phosphoenolpyruvate in the cytosol. phosphoenolpyruvate carboxykinase (EC 4.1.1.49), encoded by SEEN188_RS37785.
- L-malate + Nicotinamide adenine dinucleotide => Carbon dioxide + Nicotinamide adenine dinucleotide - reduced + Pyruvate in the cytosol. malic enzyme (NAD) (EC 1.1.1.38), encoded by SEEN188_RS36770 or WP_000450511.1. MetaNetX MNXR3470.
- Citrate => Acetate + Oxaloacetate in the cytosol. Citrate Lyase (EC 4.1.3.6), encoded by (SEEN188_RS38655 or SEEN188_RS30105) or (SEEN188_RS30110 or SEEN188_RS38660) or (SEEN188_RS30100 or SEEN188_RS38650). Rhea 10763; KEGG R00362; MetaNetX MNXR96731.
- Flavin adenine dinucleotide reduced + Ubiquinone-8 <=> Flavin adenine dinucleotide oxidized + Ubiquinol-8 in the cytosol. succinate dehyrdogenase (EC 1.3.99.1), encoded by ((WP_000775562.1 or SEEN188_RS26865 or SEEN188_RS38125) and (SEEN188_RS26860 or SEEN188_RS38120)) or SEEN188_RS38135 or SEEN188_RS38130. MetaNetX MNXR84240.